1680.0 (lanl/friendlyNets), a genome-scale metabolic model of Bifidobacterium adolescentis: subsystems with one or two reactions
The model file names no subsystems; reactions are grouped by the subsystem or pathway that their identifiers have in BiGG, VMH, KEGG or MetaCyc, so a group may be only a fragment of its pathway.

S-adenosyl-L-methionine cycle I
1. S-ribosylhomocysteine lyase (rxn05958_c0), EC 4.4.1.21
   S-Ribosylhomocysteine -> Homocysteine + 4-5-dihydroxy-2-3-pentanedione  (cytosol)
   Genes: UQT37862.1

(aminomethyl)phosphonate degradation
1. diphosphate phosphohydrolase (rxn00001_c0), EC 3.6.1.1
   H2O + PPi -> 2 Phosphate + H+  (cytosol)
   Genes: UQT37220.1

Taurine and hypotaurine metabolism
1. ATP:acetate phosphotransferase (rxn00225_c0), EC 2.7.2.1, 2.7.2.15
   Acetate + ATP <-> Acetylphosphate + ADP  (cytosol)
   Genes: UQT38057.1
2. acetyl-CoA:phosphate acetyltransferase (rxn00173_c0), EC 2.3.1.8
   Phosphate + Acetyl-CoA <-> CoA + Acetylphosphate  (cytosol)
   Genes: UQT38056.1

Inositol phosphate metabolism
1. 1D-myo-Inositol 1-phosphate phosphohydrolase (rxn00881_c0), EC 3.1.3.25
   Inositol 1-phosphate + H2O -> L-Inositol + Phosphate  (cytosol)
   Genes: UQT37913.1
2. 1D-myo-Inositol 4-phosphate phosphohydrolase (rxn00882_c0), EC 3.1.3.25
   Inositol 4-phosphate + H2O -> Phosphate + L-Inositol  (cytosol)
   Genes: UQT37913.1

sporopollenin precursors biosynthesis
1. lauroyl-CoA hydrolase (rxn08440_c0), EC 3.1.2.2
   Lauroyl-CoA + H2O -> CoA + H+ + ddca  (cytosol)
   Genes: UQT37788.1

Phenylalanine metabolism
1. acetaldehyde:NAD+ oxidoreductase (CoA-acetylating) (rxn00171_c0), EC 1.2.1.10
   Acetaldehyde + NAD + CoA <-> NADH + Acetyl-CoA + H+  (cytosol)
   Genes: UQT37696.1 or UQT37096.1 or UQT37696.1
2. L-Phenylalanine:2-oxoglutarate aminotransferase (rxn00493_c0), EC 2.6.1.1, 2.6.1.5, 2.6.1.57
   2-Oxoglutarate + L-Phenylalanine <-> L-Glutamate + Phenylpyruvate  (cytosol)
   Genes: UQT36941.1 or UQT37579.1 or UQT37625.1 or UQT37645.1 or UQT37579.1

Fatty Acid Degradation
1. Acetyl-CoA:acetyl-CoA C-acetyltransferase (rxn00178_c0), EC 2.3.1.9
   2 Acetyl-CoA <-> Acetoacetyl-CoA + CoA  (cytosol)
   Genes: UQT37269.1

Methane metabolism
1. D-Fructose-1,6-bisphosphate 1-phosphohydrolase (rxn00549_c0), EC 3.1.3.11
   D-fructose-1,6-bisphosphate + H2O -> D-fructose-6-phosphate + Phosphate  (cytosol)
   Genes: UQT37327.1
2. D-fructose-1,6-bisphosphate D-glyceraldehyde-3-phosphate-lyase (glycerone-phosphate-forming) (rxn00786_c0), EC 4.1.2.13
   D-fructose-1,6-bisphosphate <-> Glycerone-phosphate + Glyceraldehyde3-phosphate  (cytosol)
   Genes: UQT37441.1

L-lysine biosynthesis I
1. L-Aspartate-4-semialdehyde hydro-lyase (adding pyruvate and cyclizing) (rxn01644_c0), EC 4.2.1.52
   L-Aspartate4-semialdehyde + Pyruvate -> Dihydrodipicolinate + 2 H2O + H+  (cytosol)
   Genes: UQT38431.1

glycerol degradation I
1. glycerol transport in/out via diffusion reversible (rxn05581_c0)
   Glycerol [cytosol] <-> Glycerol [extracellular space]
   Genes: UQT37249.1

Pyruvate metabolism
1. phosphate:oxaloacetate carboxy-lyase (adding phosphate;phosphoenolpyruvate-forming) (rxn00251_c0), EC 4.1.1.31
   Oxaloacetate + Phosphate + H+ <-> H2O + CO2 + Phosphoenolpyruvate  (cytosol)
   Genes: UQT37406.1
2. Acetyl-CoA:formate C-acetyltransferase (rxn00157_c0), EC 2.3.1.54
   Acetyl-CoA + Formate -> CoA + Pyruvate  (cytosol)
   Genes: UQT36806.1

Lipoic acid metabolism
1. ATP:lipoate adenylyltransferase (rxn07584_c0), EC 2.7.7.63
   Lipoate + ATP -> Lipoyl-AMP + PPi  (cytosol)
   Genes: UQT37093.1
2. ATP:lipoate adenylyltransferase (rxn15699_c0), EC 2.7.7.63
   (R)-Lipoic acid + ATP -> PPi + Lipoyl-AMP  (cytosol)
   Genes: UQT37093.1

Nitrogen metabolism
1. carbonate hydro-lyase (carbon-dioxide-forming) (rxn00102_c0), EC 4.2.1.1
   H+ + H2CO3 <-> H2O + CO2  (cytosol)
   Genes: UQT37404.1
2. carbamate hydro-lyase (rxn05064_c0), EC 3.5.1.110, 4.2.1.104
   Carbamate + 2 H+ -> CO2 + NH3  (cytosol)

Aminoacyl-tRNA biosynthesis
1. L-Proline:tRNA(Pro) ligase (AMP-forming) (rxn06445_c0), EC 6.1.1.15
   tRNA(Pro) + ATP + L-Proline -> L-Prolyl-tRNA(Pro) + PPi + AMP + 2 H+  (cytosol)
   Genes: UQT37832.1

Fructose and mannose metabolism
1. D-Fructose 1-phosphate D-glyceraldehyde-3-phosphate-lyase (rxn01870_c0), EC 4.1.2.13
   D-fructose-1-phosphate <-> D-Glyceraldehyde + Glycerone-phosphate  (cytosol)
   Genes: UQT37441.1
2. D-mannose-6-phosphate aldose-ketose-isomerase (rxn15270_c0), EC 5.3.1.8
   D-mannose-6-phosphate -> 6-O-phosphonato-beta-D-fructofuranose  (cytosol)

glycerol degradation V
1. Phosphoenolpyruvate:glycerone phosphotransferase (rxn00745_c0), EC 2.7.1.121
   Glycerone + Phosphoenolpyruvate <-> Pyruvate + Glycerone-phosphate  (cytosol)
   Genes: UQT37550.1

Glutathione metabolism
1. L-cysteinylglycine dipeptidase (rxn00650_c0), EC 3.4.11.1, 3.4.11.2, 3.4.11.23
   H2O + Cys-Gly <-> Glycine + L-Cysteine  (cytosol)
   Genes: UQT36995.1 or UQT36995.1 or UQT37051.1 or UQT37835.1

heterolactic fermentation
1. rxn11040 (rxn11040_c0), EC 1.1.1.343, 1.1.1.44
   6-Phospho-D-gluconate + NAD -> NADH + CO2 + D-Ribulose5-phosphate  (cytosol)
   Genes: UQT37999.1 or UQT37580.1

ATP biosynthesis
1. F(1)-ATPase (rxn08173_c0), EC 3.6.3.14, 7.1.2.2
   ADP [cytosol] + Phosphate [cytosol] + 4 H+ [extracellular space] <-> H2O [cytosol] + ATP [cytosol] + 3 H+ [cytosol]
   Genes: UQT37166.1 or UQT37168.1 or UQT37167.1 or (UQT37165.1 and UQT37162.1 and UQT37163.1 and UQT37161.1 and UQT37164.1)

D-Alanine metabolism
1. alanine racemase (rxn00283_c0), EC 5.1.1.1
   L-Alanine <-> D-Alanine  (cytosol)
   Genes: UQT37864.1 or UQT36898.1
2. D-AlanineD-Alanine ligase (ADP-forming) (rxn00851_c0), EC 6.3.2.4
   ATP + 2 D-Alanine -> ADP + Phosphate + H+ + Ala-Ala  (cytosol)
   Genes: UQT37570.1

Butanoate metabolism
1. Acetoacetate:CoA ligase (AMP-forming) (rxn00988_c0), EC 6.2.1.16
   Acetoacetate + ATP + CoA -> PPi + AMP + H+ + Acetoacetyl-CoA  (cytosol)
   Genes: UQT38185.1 or UQT38190.1 or UQT38090.1 or UQT37145.1

Biosynthesis of unsaturated fatty acids
1. Stearoyl-CoA hydrolase (rxn08444_c0), EC 3.1.2.2
   strcoa + H2O -> CoA + H+ + ocdca  (cytosol)
   Genes: UQT37788.1

Sulfur metabolism
1. adenosine 3',5'-bisphosphate,sulfite:oxidized-thioredoxin oxidoreductase (3'-phosphoadenosine-5'-phosphosulfate -forming) (rxn05239_c0), EC 1.8.4.8
   3-phosphoadenylylsulfate + trdrd -> Adenosine 3-5-bisphosphate + H+ + Sulfite + trdox  (cytosol)
   Genes: UQT37102.1

enterobacterial common antigen biosynthesis
1. UDP-N-acetyl-D-glucosamine:undecaprenyl-phosphate N-acetyl-D-glucosamine phosphotransferase (rxn08040_c0), EC 2.7.8.33
   UDP-N-acetylglucosamine + Undecaprenylphosphate <-> Undecaprenyl diphospho N-acetyl-glucosamine + UMP  (cytosol)
   Genes: UQT37824.1

aerobic respiration I (cytochrome c)
1. fumarate reductase complex (i.e. FRD, involved in anaerobic respiration, repressed in aerobic respiration) (rxn09272_c0), EC 1.3.5.1, 1.3.99.1
   Succinate + Ubiquinone-8 <-> Fumarate + Ubiquinol-8  (cytosol)
   Genes: UQT37951.1 or UQT37952.1

Fatty acid elongation
1. Palmitoyl-CoA hydrolase (rxn00943_c0), EC 3.1.2.2, 3.1.2.22
   H2O + Palmitoyl-CoA -> CoA + H+ + Palmitate  (cytosol)
   Genes: UQT37788.1

Benzoate degradation
1. 4-Carboxymuconolactone carboxy-lyase (rxn02483_c0), EC 4.1.1.44
   4-Carboxymuconolactone + H+ -> 3-oxoadipate-enol-lactone + CO2  (cytosol)
   Genes: UQT36466.1 or UQT38097.1 or UQT38120.1

long-chain fatty acid activation
1. acyl-coenzyme A ligase (rxn09449_c0), EC 6.2.1.3
   ATP + CoA + ocdca -> PPi + AMP + H+ + strcoa  (cytosol)
   Genes: UQT38185.1 or UQT38190.1 or UQT38090.1 or UQT37145.1
2. acyl-coenzyme A ligase (rxn05736_c0), EC 6.2.1.3
   ATP + CoA + Myristic acid -> PPi + AMP + H+ + Myristoyl-CoA  (cytosol)
   Genes: UQT38185.1 or UQT38190.1 or UQT38090.1 or UQT37145.1

Glycerolipid metabolism
1. Glycerol:NAD+ oxidoreductase (rxn00763_c0), EC 1.1.1.-, 1.1.1.1, 1.1.1.21
   NAD + Glycerol <-> NADH + H+ + D-Glyceraldehyde  (cytosol)
   Genes: UQT37696.1 or UQT37096.1

Aminobenzoate degradation
1. 4-Nitrophenyl phosphate phosphohydrolase (rxn02166_c0), EC 3.1.3.1, 3.1.3.2, 3.1.3.41
   4-Nitrophenyl phosphate + H2O -> PNP + Phosphate  (cytosol)
   Genes: UQT37309.1 or UQT36720.1

superpathway of histidine, purine, and pyrimidine biosynthesis
1. (S)-dihydroorotate:quinone oxidoreductase (rxn08335_c0), EC 1.3.3.1, 1.3.5.2
   S-Dihydroorotate + Ubiquinone-8 -> Orotate + Ubiquinol-8  (cytosol)
   Genes: UQT37566.1

superpathway of purine nucleotides de novo biosynthesis II
1. glycinamide ribonucleotide transformylase (rxn04783_c0), EC 2.1.2.-
   ATP + Formate + GAR -> ADP + Phosphate + H+ + N-Formyl-GAR  (cytosol)
   Genes: UQT37892.1

pentose phosphate pathway (oxidative branch) I
1. D-glucose-6-phosphate:NADP+ 1-oxidoreductase (rxn00604_c0), EC 1.1.1.363, 1.1.1.49
   NADP + D-glucose-6-phosphate <-> NADPH + H+ + 6-phospho-D-glucono-1-5-lactone  (cytosol)
   Genes: UQT38002.1

base-degraded thiamine salvage
1. 4-amino-5-aminomethyl-2-methylpyrimidine aminohydrolase (rxn16839_c0), EC 3.5.99.2
   (4-amino-2-methylpyrimidin-5-yl)methanaminium + H2O + H+ <-> NH3 + Toxopyrimidine  (cytosol)
   Genes: UQT36766.1 or UQT36576.1

thiazole biosynthesis II (aerobic bacteria)
1. ATP:[ThiS] adenylyltransferase (rxn25839_c0), EC 2.7.7.73, 2.7.7.M15
   Adenylated-ThiS-Proteins + PPi -> ATP + C-terminal Gly-Gly residue  (cytosol)
   Genes: UQT37482.1
2. thiazole synthase (rxn27289_c0), EC 2.8.1.10
   (2R,5Z)-4-methyl-5-[2-(phosphonatooxy)ethylidene]-2,5-dihydro-1,3-thiazole-2-carboxylate + C-terminal Gly-Gly residue + 2 H2O + H+ -> Iminoglycine + C-terminal Gly-NH-CH(2)-C(O)SH residue + 1-deoxy-D-xylulose5-phosphate  (cytosol)
   Genes: UQT37481.1

pyruvate fermentation to acetate and lactate I
1. pyruvate:NAD+ 2-oxidoreductase (CoA-acetylating) (rxn00154_c0), EC 1.2.1.-, 1.2.1.M10, 1.2.4.1
   NAD + CoA + Pyruvate -> NADH + CO2 + Acetyl-CoA  (cytosol)
   Genes: UQT36752.1

methylerythritol phosphate pathway I
1. rxn43581_c0, EC 1.17.7.3
   Oxidized-flavodoxins + H2O + 1-Hydroxy-2-methyl-2-butenyl 4-diphosphate <-> Reduced-flavodoxins + 2 H+ + 2-C-methyl-D-erythritol2-4-cyclodiphosphate  (cytosol)
   Genes: UQT36980.1

glucosylglycerate biosynthesis I
1. alpha-D-glucosyl-3-phospho-D-glycerate phosphohydrolase (rxn16507_c0), EC 3.1.3.85
   (2R)-2-(alpha-D-Glucopyranosyloxy)-3-(phosphonooxy)propanoate + H2O <-> (2R)-2-(alpha-D-glucopyranosyloxy)-3-hydroxypropanoate + Phosphate  (cytosol)
   Genes: UQT36571.1

glycogen degradation I
1. maltodextrin phosphorylase (rxn26127_c0), EC 2.4.1.1
   Phosphate + Maltotetraose -> Glucose-1-phosphate + Amylotriose  (cytosol)
   Genes: UQT37411.1

Lysine degradation
1. 6-Amino-2-oxohexanoate cyclation (rxn02916_c0)
   2-Oxo-6-aminocaproate -> delta1-Piperideine-2-carboxylate + H2O + H+  (cytosol)

Tryptophan metabolism
1. rxn02989 (rxn02989_c0)
   2-Amino-3-carboxymuconate semialdehyde -> Quinolinate + H2O  (cytosol)

L-lysine degradation VII
1. RXN-8243 (rxn24718_c0)
   H2O2 + 2-Oxo-6-aminocaproate -> 5-Aminopentanoate + H2O + CO2  (cytosol)

poly(ribitol phosphate) wall teichoic acid biosynthesis I (B. subtilis)
1. UDP-N-acetyl-D-mannosamine:N-acetyl-beta-D-glucosaminyldiphosphoundecaprenol beta-1,4-N-acetylmannosaminyltransferase (rxn03852_c0), EC 2.4.1.187
   UDP-N-acetyl-D-mannosamine + Undecaprenyl diphospho N-acetyl-glucosamine -> N-Acetyl-beta-D-mannosaminyl-1,4-N-acetyl-D- glucosaminyldiphosphoundecaprenol + UDP  (cytosol)

rubber biosynthesis
1. Farnesyl diphosphate:Isopentenyl diphosphate farnesyl cistransferase (rxn03843_c0), EC 2.5.1.-
   Isopentenyldiphosphate + Farnesyldiphosphate -> trans,trans,cis-Geranylgeranyl diphosphate + PPi + H+  (cytosol)

Tyrosine metabolism
1. L-tyrosine:pyruvate aminotransferase (rxn16114_c0), EC 2.6.1.58
   Pyruvate + L-Tyrosine -> L-Alanine + p-hydroxyphenylpyruvate  (cytosol)

L-methionine biosynthesis I
1. rxn41492_c0
   Dehydroalanine -> 2-iminiopropanoate  (cytosol)
2. rxn44493_c0
   H2O + 2-iminiopropanoate -> NH3 + Pyruvate  (cytosol)

L-cysteine degradation II
1. rxn47875_c0
   L-Cysteine -> H+ + H2S + Dehydroalanine  (cytosol)